One subsystem of AGORA2 Escherichia coli Jurua 20 10, a genome-scale metabolic model of Escherichia coli Jurua 20 10, version 2.01: 6 reactions and 5 genes.

1. CMP-N-acetylneuraminate:alpha-N-acetylneuraminyl-2,3-beta-D-galactoside alpha-2,8-N-acetylneuraminyltransferase
   CMP-N-acetyl-beta-neuraminate(2-) + alpha-N-acetylneuraminosyl-(2->3)-beta-D-galactosyl-(1->4)-beta-D-glucosylceramide(1-) <=> CMP + GD3 + H+  (cytosol)
   Genes: ECJURUA2010_RS01905

2. CMP-N-acetylneuraminate:alpha-N-acetylneuraminyl-2,3-beta-D-galactoside alpha-2,8-N-acetylneuraminyltransferase
   alpha-N-Acetylneuraminyl-2,3-beta-D-galactosyl-R + CMP-N-acetyl-beta-neuraminate(2-) <=> alpha-N-Acetylneuraminyl-2,8-alpha-N-acetylneuraminyl-2,3-beta-D- galactosyl-R + CMP + H+  (cytosol)
   Genes: ECJURUA2010_RS01905

3. Acylneuraminyl hydrolase
   N-acetylneuraminate + GT1b <=> GQ1 + H2O  (cytosol)
   Genes: WP_000871512.1

4. Acylneuraminyl hydrolase
   N-acetylneuraminate + D-galactosyl-N-acylsphingosine + H+ <=> N-Acetylneuraminyl-Galactosylceramide + H2O  (cytosol)
   Genes: WP_000871512.1

5. D-Galactosyl-N-acetyl-D-galactosaminyl-(N-acetylneuraminyl)-D- galactosyl-D-glucosylceramide galactohydrolase
   ganglioside GM1 + H2O <=> N-Acetyl-D-galactosaminyl-1,4-beta-N-acetylneuraminyl-2,3-alpha-D- galactosyl-1,4-beta-D-glucosylceramide + D-Galactose  (cytosol)
   Genes: ECJURUA2010_RS01540

6. UDP-alpha-D-galactose:D-galactosyl-(1->4)-beta-D-glucosyl-R 3-beta-galactosyltransferase
   D-Galactosyl-1,4-beta-D-glucosyl-R + UDP-D-galactose(2-) <=> D-Galactosyl-1,3-beta-D-galactosyl-1,4-beta-D-glucosyl-R + H+ + UDP  (cytosol)
   Genes: ECJURUA2010_RS25810 or WP_000139654.1

Genes: ECJURUA2010_RS01905, WP_000871512.1, ECJURUA2010_RS01540, ECJURUA2010_RS25810, WP_000139654.1

Subsystem: N-glycan degradation